beta-Alanine metabolism in Megasphaera sp. ASD88 & An286 & AJH120 (metagenomic species pangenome msp_0700)
Subsystem of Gut microbiome atlas model msp_0700, a genome-scale metabolic model of Megasphaera sp. ASD88 & An286 & AJH120 (metagenomic species pangenome msp_0700). It holds 7 reactions.
The model file names no subsystems; reactions are grouped by the subsystem or pathway that their identifiers have in BiGG, VMH, KEGG or MetaCyc, so a group may be only a fragment of its pathway.

1. L-Aspartate 1-carboxy-lyase, EC 4.1.1.11, 4.1.1.15
   L-Aspartate + H+ → CO2 + beta-Alanine  (cytosol)

2. 3-Aminopropanoate:2-oxoglutarate aminotransferase, EC 2.6.1.19, 2.6.1.55
   2-Oxoglutarate + beta-Alanine ⇌ L-Glutamate + 3-Oxopropanoate  (cytosol)

3. L-Lysine:beta-alanine ligase (AMP-forming), EC 6.3.2.11
   ATP + L-Lysine + beta-Alanine → PPi + AMP + beta-Alanyl-L-lysine  (cytosol)

4. L-Arginine:beta-alanine ligase (AMP-forming), EC 6.3.2.11
   ATP + L-Arginine + beta-Alanine → PPi + AMP + beta-Alanyl-L-arginine  (cytosol)

5. (R)-Pantoate:beta-alanine ligase (AMP-forming), EC 6.3.2.1
   ATP + beta-Alanine + Pantoate → PPi + AMP + PAN  (cytosol)

6. beta-Aminopropion aldehyde:NAD+ oxidoreductase, EC 1.2.1.3
   H2O + NAD + 3-Aminopropanal → NADH + 2 H+ + beta-Alanine  (cytosol)

7. Propanoyl-CoA:(acceptor) 2,3-oxidoreductase, EC 1.3.99.3
   Acrylyl-CoA + FADH2 → FAD + Propionyl-CoA  (cytosol)